A KEGG organism pathway
Organism: Spodoptera litura (tobacco cutworm) (Eukaryotes > Animals > Insects > Lepidoptera)
Projected from a reference pathway through KEGG orthologs, so not all of it need apply to this organism.

Reaction sequence 1:
1) Acetyl-[acyl-carrier protein] + Malonyl-[acyl-carrier protein] => Acetoacetyl-[acp]. Acetyl-[acyl-carrier protein] + Malonyl-[acyl-carrier protein] <=> Acetoacetyl-[acp] + CO2 + Acyl-carrier protein (R04355, EC 2.3.1.179, 2.3.1.85). Catalysed by fatty acid synthase, animal type: 111356608, 111356850, FASN1 (111359194), 111359981, 111360101, 111360159, 111360201, 111360202, 111360472; 3-oxoacyl-[acyl-carrier-protein] synthase II: 111351585.
2) Acetoacetyl-[acp] => (3R)-3-Hydroxybutanoyl-[acyl-carrier protein]. (3R)-3-Hydroxybutanoyl-[acyl-carrier protein] + NADP+ <=> Acetoacetyl-[acp] + NADPH + H+ (R04533, EC 2.3.1.85). Catalysed by fatty acid synthase, animal type: 111356608, 111356850, FASN1, 111359981, 111360101, 111360159, 111360201, 111360202, 111360472.
3) (3R)-3-Hydroxybutanoyl-[acyl-carrier protein] => But-2-enoyl-[acyl-carrier protein]. (3R)-3-Hydroxybutanoyl-[acyl-carrier protein] <=> But-2-enoyl-[acyl-carrier protein] + H2O (R04428, EC 2.3.1.85). Catalysed by fatty acid synthase, animal type: 111356608, 111356850, FASN1, 111359981, 111360101, 111360159, 111360201, 111360202, 111360472.
4) But-2-enoyl-[acyl-carrier protein] => Butyryl-[acp]. Butyryl-[acp] + NADP+ <=> But-2-enoyl-[acyl-carrier protein] + NADPH + H+ (R04430, EC 2.3.1.85, 1.3.1.-). Catalysed by fatty acid synthase, animal type: 111356608, 111356850, FASN1, 111359981, 111360101, 111360159, 111360201, 111360202, 111360472; mitochondrial enoyl-[acyl-carrier protein] reductase / trans-2-enoyl-CoA reductase: 111353716, 111354050.
5) Butyryl-[acp] + Malonyl-[acyl-carrier protein] => 3-Oxohexanoyl-[acp]. Butyryl-[acp] + Malonyl-[acyl-carrier protein] <=> 3-Oxohexanoyl-[acp] + CO2 + Acyl-carrier protein (R04952, EC 2.3.1.179, 2.3.1.85). Catalysed by fatty acid synthase, animal type: 111356608, 111356850, FASN1, 111359981, 111360101, 111360159, 111360201, 111360202, 111360472; 3-oxoacyl-[acyl-carrier-protein] synthase II: 111351585.
6) 3-Oxohexanoyl-[acp] => (3R)-3-Hydroxyhexanoyl-[acyl-carrier protein]. (3R)-3-Hydroxyhexanoyl-[acyl-carrier protein] + NADP+ <=> 3-Oxohexanoyl-[acp] + NADPH + H+ (R04953, EC 2.3.1.85). Catalysed by fatty acid synthase, animal type: 111356608, 111356850, FASN1, 111359981, 111360101, 111360159, 111360201, 111360202, 111360472.
7) (3R)-3-Hydroxyhexanoyl-[acyl-carrier protein] => trans-Hex-2-enoyl-[acp]. (3R)-3-Hydroxyhexanoyl-[acyl-carrier protein] <=> trans-Hex-2-enoyl-[acp] + H2O (R04954, EC 2.3.1.85). Catalysed by fatty acid synthase, animal type: 111356608, 111356850, FASN1, 111359981, 111360101, 111360159, 111360201, 111360202, 111360472.
8) trans-Hex-2-enoyl-[acp] => Hexanoyl-[acp]. Hexanoyl-[acp] + NADP+ <=> trans-Hex-2-enoyl-[acp] + NADPH + H+ (R04956, EC 2.3.1.85, 1.3.1.-). Catalysed by fatty acid synthase, animal type: 111356608, 111356850, FASN1, 111359981, 111360101, 111360159, 111360201, 111360202, 111360472; mitochondrial enoyl-[acyl-carrier protein] reductase / trans-2-enoyl-CoA reductase: 111353716, 111354050.
9) Hexanoyl-[acp] + Malonyl-[acyl-carrier protein] => 3-Oxooctanoyl-[acp]. Hexanoyl-[acp] + Malonyl-[acyl-carrier protein] <=> 3-Oxooctanoyl-[acp] + CO2 + Acyl-carrier protein (R04957, EC 2.3.1.179, 2.3.1.85). Catalysed by fatty acid synthase, animal type: 111356608, 111356850, FASN1, 111359981, 111360101, 111360159, 111360201, 111360202, 111360472; 3-oxoacyl-[acyl-carrier-protein] synthase II: 111351585.
10) 3-Oxooctanoyl-[acp] => (3R)-3-Hydroxyoctanoyl-[acyl-carrier protein]. (3R)-3-Hydroxyoctanoyl-[acyl-carrier protein] + NADP+ <=> 3-Oxooctanoyl-[acp] + NADPH + H+ (R04536, EC 2.3.1.85). Catalysed by fatty acid synthase, animal type: 111356608, 111356850, FASN1, 111359981, 111360101, 111360159, 111360201, 111360202, 111360472.
11) (3R)-3-Hydroxyoctanoyl-[acyl-carrier protein] => trans-Oct-2-enoyl-[acp]. (3R)-3-Hydroxyoctanoyl-[acyl-carrier protein] <=> trans-Oct-2-enoyl-[acp] + H2O (R04537, EC 2.3.1.85). Catalysed by fatty acid synthase, animal type: 111356608, 111356850, FASN1, 111359981, 111360101, 111360159, 111360201, 111360202, 111360472.
12) trans-Oct-2-enoyl-[acp] => Octanoyl-[acp]. Octanoyl-[acp] + NADP+ <=> trans-Oct-2-enoyl-[acp] + NADPH + H+ (R04959, EC 2.3.1.85, 1.3.1.-). Catalysed by fatty acid synthase, animal type: 111356608, 111356850, FASN1, 111359981, 111360101, 111360159, 111360201, 111360202, 111360472; mitochondrial enoyl-[acyl-carrier protein] reductase / trans-2-enoyl-CoA reductase: 111353716, 111354050.
13) Octanoyl-[acp] + Malonyl-[acyl-carrier protein] => 3-Oxodecanoyl-[acp]. Octanoyl-[acp] + Malonyl-[acyl-carrier protein] <=> 3-Oxodecanoyl-[acp] + CO2 + Acyl-carrier protein (R04960, EC 2.3.1.179, 2.3.1.85). Catalysed by fatty acid synthase, animal type: 111356608, 111356850, FASN1, 111359981, 111360101, 111360159, 111360201, 111360202, 111360472; 3-oxoacyl-[acyl-carrier-protein] synthase II: 111351585.
14) 3-Oxodecanoyl-[acp] => (3R)-3-Hydroxydecanoyl-[acyl-carrier protein]. (3R)-3-Hydroxydecanoyl-[acyl-carrier protein] + NADP+ <=> 3-Oxodecanoyl-[acp] + NADPH (R04534, EC 2.3.1.85). Catalysed by fatty acid synthase, animal type: 111356608, 111356850, FASN1, 111359981, 111360101, 111360159, 111360201, 111360202, 111360472.
15) (3R)-3-Hydroxydecanoyl-[acyl-carrier protein] => trans-Dec-2-enoyl-[acp]. (3R)-3-Hydroxydecanoyl-[acyl-carrier protein] <=> trans-Dec-2-enoyl-[acp] + H2O (R04535, EC 2.3.1.85). Catalysed by fatty acid synthase, animal type: 111356608, 111356850, FASN1, 111359981, 111360101, 111360159, 111360201, 111360202, 111360472.
16) trans-Dec-2-enoyl-[acp] => Decanoyl-[acp]. Decanoyl-[acp] + NADP+ <=> trans-Dec-2-enoyl-[acp] + NADPH + H+ (R04962, EC 2.3.1.85, 1.3.1.-). Catalysed by fatty acid synthase, animal type: 111356608, 111356850, FASN1, 111359981, 111360101, 111360159, 111360201, 111360202, 111360472; mitochondrial enoyl-[acyl-carrier protein] reductase / trans-2-enoyl-CoA reductase: 111353716, 111354050.
17) Decanoyl-[acp] + Malonyl-[acyl-carrier protein] => 3-Oxododecanoyl-[acp]. Decanoyl-[acp] + Malonyl-[acyl-carrier protein] <=> 3-Oxododecanoyl-[acp] + CO2 + Acyl-carrier protein (R04963, EC 2.3.1.179, 2.3.1.85). Catalysed by fatty acid synthase, animal type: 111356608, 111356850, FASN1, 111359981, 111360101, 111360159, 111360201, 111360202, 111360472; 3-oxoacyl-[acyl-carrier-protein] synthase II: 111351585.
18) 3-Oxododecanoyl-[acp] => (3R)-3-Hydroxydodecanoyl-[acyl-carrier protein]. (3R)-3-Hydroxydodecanoyl-[acyl-carrier protein] + NADP+ <=> 3-Oxododecanoyl-[acp] + NADPH + H+ (R04964, EC 2.3.1.85). Catalysed by fatty acid synthase, animal type: 111356608, 111356850, FASN1, 111359981, 111360101, 111360159, 111360201, 111360202, 111360472.
19) (3R)-3-Hydroxydodecanoyl-[acyl-carrier protein] => trans-Dodec-2-enoyl-[acp]. (3R)-3-Hydroxydodecanoyl-[acyl-carrier protein] <=> trans-Dodec-2-enoyl-[acp] + H2O (R04965, EC 2.3.1.85). Catalysed by fatty acid synthase, animal type: 111356608, 111356850, FASN1, 111359981, 111360101, 111360159, 111360201, 111360202, 111360472.
20) trans-Dodec-2-enoyl-[acp] => Dodecanoyl-[acyl-carrier protein]. Dodecanoyl-[acyl-carrier protein] + NADP+ <=> trans-Dodec-2-enoyl-[acp] + NADPH + H+ (R04725, EC 2.3.1.85, 1.3.1.-). Catalysed by fatty acid synthase, animal type: 111356608, 111356850, FASN1, 111359981, 111360101, 111360159, 111360201, 111360202, 111360472; mitochondrial enoyl-[acyl-carrier protein] reductase / trans-2-enoyl-CoA reductase: 111353716, 111354050.
21) Dodecanoyl-[acyl-carrier protein] + Malonyl-[acyl-carrier protein] => 3-Oxotetradecanoyl-[acp]. Dodecanoyl-[acyl-carrier protein] + Malonyl-[acyl-carrier protein] <=> 3-Oxotetradecanoyl-[acp] + CO2 + Acyl-carrier protein (R04726, EC 2.3.1.179, 2.3.1.85). Catalysed by fatty acid synthase, animal type: 111356608, 111356850, FASN1, 111359981, 111360101, 111360159, 111360201, 111360202, 111360472; 3-oxoacyl-[acyl-carrier-protein] synthase II: 111351585.
22) 3-Oxotetradecanoyl-[acp] => (3R)-3-Hydroxytetradecanoyl-[acyl-carrier protein]. (3R)-3-Hydroxytetradecanoyl-[acyl-carrier protein] + NADP+ <=> 3-Oxotetradecanoyl-[acp] + NADPH + H+ (R04566, EC 2.3.1.85). Catalysed by fatty acid synthase, animal type: 111356608, 111356850, FASN1, 111359981, 111360101, 111360159, 111360201, 111360202, 111360472.
23) (3R)-3-Hydroxytetradecanoyl-[acyl-carrier protein] => trans-Tetradec-2-enoyl-[acp]. (3R)-3-Hydroxytetradecanoyl-[acyl-carrier protein] <=> trans-Tetradec-2-enoyl-[acp] + H2O (R04568, EC 2.3.1.85). Catalysed by fatty acid synthase, animal type: 111356608, 111356850, FASN1, 111359981, 111360101, 111360159, 111360201, 111360202, 111360472.
24) trans-Tetradec-2-enoyl-[acp] => Tetradecanoyl-[acp]. Tetradecanoyl-[acp] + NADP+ <=> trans-Tetradec-2-enoyl-[acp] + NADPH + H+ (R04967, EC 2.3.1.85, 1.3.1.-). Catalysed by fatty acid synthase, animal type: 111356608, 111356850, FASN1, 111359981, 111360101, 111360159, 111360201, 111360202, 111360472; mitochondrial enoyl-[acyl-carrier protein] reductase / trans-2-enoyl-CoA reductase: 111353716, 111354050.
25) Tetradecanoyl-[acp] + Malonyl-[acyl-carrier protein] => 3-Oxohexadecanoyl-[acp]. Tetradecanoyl-[acp] + Malonyl-[acyl-carrier protein] <=> 3-Oxohexadecanoyl-[acp] + CO2 + Acyl-carrier protein (R04968, EC 2.3.1.179, 2.3.1.85). Catalysed by fatty acid synthase, animal type: 111356608, 111356850, FASN1, 111359981, 111360101, 111360159, 111360201, 111360202, 111360472; 3-oxoacyl-[acyl-carrier-protein] synthase II: 111351585.
26) 3-Oxohexadecanoyl-[acp] => (3R)-3-Hydroxypalmitoyl-[acyl-carrier protein]. (3R)-3-Hydroxypalmitoyl-[acyl-carrier protein] + NADP+ <=> 3-Oxohexadecanoyl-[acp] + NADPH + H+ (R04543, EC 2.3.1.85). Catalysed by fatty acid synthase, animal type: 111356608, 111356850, FASN1, 111359981, 111360101, 111360159, 111360201, 111360202, 111360472.
27) (3R)-3-Hydroxypalmitoyl-[acyl-carrier protein] => trans-Hexadec-2-enoyl-[acp]. (3R)-3-Hydroxypalmitoyl-[acyl-carrier protein] <=> trans-Hexadec-2-enoyl-[acp] + H2O (R04544, EC 2.3.1.85). Catalysed by fatty acid synthase, animal type: 111356608, 111356850, FASN1, 111359981, 111360101, 111360159, 111360201, 111360202, 111360472.
28) trans-Hexadec-2-enoyl-[acp] => Hexadecanoyl-[acp]. Hexadecanoyl-[acp] + NADP+ <=> trans-Hexadec-2-enoyl-[acp] + NADPH + H+ (R04970, EC 2.3.1.85, 1.3.1.-). Catalysed by fatty acid synthase, animal type: 111356608, 111356850, FASN1, 111359981, 111360101, 111360159, 111360201, 111360202, 111360472; mitochondrial enoyl-[acyl-carrier protein] reductase / trans-2-enoyl-CoA reductase: 111353716, 111354050.

Reaction sequence 2:
1) Palmitoyl-CoA => trans-Hexadec-2-enoyl-CoA. Palmitoyl-CoA + FAD <=> trans-Hexadec-2-enoyl-CoA + FADH2 (R01279, EC 1.3.8.7, 1.3.8.9). Catalysed by acyl-CoA dehydrogenase: Mcad (111360587); very long chain acyl-CoA dehydrogenase: Acadvl (111353597).
2) trans-Hexadec-2-enoyl-CoA <=> (S)-3-Hydroxyhexadecanoyl-CoA. (S)-3-Hydroxyhexadecanoyl-CoA <=> trans-Hexadec-2-enoyl-CoA + H2O (R04738, EC 4.2.1.17). Catalysed by enoyl-CoA hydratase: Echs1 (111359371); enoyl-CoA hydratase / long-chain 3-hydroxyacyl-CoA dehydrogenase: Mtpalpha (111352208).
3) (S)-3-Hydroxyhexadecanoyl-CoA <=> 3-Oxopalmitoyl-CoA. (S)-3-Hydroxyhexadecanoyl-CoA + NAD+ <=> 3-Oxopalmitoyl-CoA + NADH + H+ (R04737, EC 1.1.1.211, 1.1.1.35). Catalysed by 3-hydroxyacyl-CoA dehydrogenase: 111354200; enoyl-CoA hydratase / long-chain 3-hydroxyacyl-CoA dehydrogenase: Mtpalpha.
4) 3-Oxopalmitoyl-CoA <=> Tetradecanoyl-CoA + Acetyl-CoA. Tetradecanoyl-CoA + Acetyl-CoA <=> CoA + 3-Oxopalmitoyl-CoA (R03991, EC 2.3.1.16). Catalysed by acetyl-CoA acyltransferase 2: 111347791, yip2 (111348340), 111349030, 111350202, 111350624, 111350638; acetyl-CoA acyltransferase: Mtpbeta (111350838).
5) Tetradecanoyl-CoA => trans-Tetradec-2-enoyl-CoA. Tetradecanoyl-CoA + FAD <=> trans-Tetradec-2-enoyl-CoA + FADH2 (R03990, EC 1.3.8.7, 1.3.8.9). Catalysed by acyl-CoA dehydrogenase: Mcad; very long chain acyl-CoA dehydrogenase: Acadvl.
6) trans-Tetradec-2-enoyl-CoA <=> (S)-3-Hydroxytetradecanoyl-CoA. (S)-3-Hydroxytetradecanoyl-CoA <=> trans-Tetradec-2-enoyl-CoA + H2O (R04740, EC 4.2.1.17). Catalysed by enoyl-CoA hydratase: Echs1; enoyl-CoA hydratase / long-chain 3-hydroxyacyl-CoA dehydrogenase: Mtpalpha.
7) (S)-3-Hydroxytetradecanoyl-CoA <=> 3-Oxotetradecanoyl-CoA. (S)-3-Hydroxytetradecanoyl-CoA + NAD+ <=> 3-Oxotetradecanoyl-CoA + NADH (R04739, EC 1.1.1.211, 1.1.1.35). Catalysed by 3-hydroxyacyl-CoA dehydrogenase: 111354200; enoyl-CoA hydratase / long-chain 3-hydroxyacyl-CoA dehydrogenase: Mtpalpha.
8) 3-Oxotetradecanoyl-CoA <=> Lauroyl-CoA + Acetyl-CoA. Lauroyl-CoA + Acetyl-CoA <=> CoA + 3-Oxotetradecanoyl-CoA (R03858, EC 2.3.1.16). Catalysed by acetyl-CoA acyltransferase 2: 111347791, yip2, 111349030, 111350202, 111350624, 111350638; acetyl-CoA acyltransferase: Mtpbeta.
9) Lauroyl-CoA => 2-trans-Dodecenoyl-CoA. Lauroyl-CoA + FAD <=> 2-trans-Dodecenoyl-CoA + FADH2 (R03857, EC 1.3.8.7). Catalysed by acyl-CoA dehydrogenase: Mcad.
10) 2-trans-Dodecenoyl-CoA <=> (S)-3-Hydroxydodecanoyl-CoA. (S)-3-Hydroxydodecanoyl-CoA <=> 2-trans-Dodecenoyl-CoA + H2O (R04170, EC 4.2.1.17). Catalysed by enoyl-CoA hydratase: Echs1; enoyl-CoA hydratase / long-chain 3-hydroxyacyl-CoA dehydrogenase: Mtpalpha.
11) (S)-3-Hydroxydodecanoyl-CoA <=> 3-Oxododecanoyl-CoA. (S)-3-Hydroxydodecanoyl-CoA + NAD+ <=> 3-Oxododecanoyl-CoA + NADH + H+ (R04741, EC 1.1.1.211, 1.1.1.35). Catalysed by 3-hydroxyacyl-CoA dehydrogenase: 111354200; enoyl-CoA hydratase / long-chain 3-hydroxyacyl-CoA dehydrogenase: Mtpalpha.
12) 3-Oxododecanoyl-CoA <=> Decanoyl-CoA + Acetyl-CoA. Decanoyl-CoA + Acetyl-CoA <=> CoA + 3-Oxododecanoyl-CoA (R04742, EC 2.3.1.16). Catalysed by acetyl-CoA acyltransferase 2: 111347791, yip2, 111349030, 111350202, 111350624, 111350638; acetyl-CoA acyltransferase: Mtpbeta.
13) Decanoyl-CoA => trans-Dec-2-enoyl-CoA. Decanoyl-CoA + FAD <=> trans-Dec-2-enoyl-CoA + FADH2 (R04754, EC 1.3.8.7). Catalysed by acyl-CoA dehydrogenase: Mcad.
14) trans-Dec-2-enoyl-CoA <=> (S)-Hydroxydecanoyl-CoA. (S)-Hydroxydecanoyl-CoA <=> trans-Dec-2-enoyl-CoA + H2O (R04744, EC 4.2.1.17). Catalysed by enoyl-CoA hydratase: Echs1; enoyl-CoA hydratase / long-chain 3-hydroxyacyl-CoA dehydrogenase: Mtpalpha.
15) (S)-Hydroxydecanoyl-CoA <=> 3-Oxodecanoyl-CoA. (S)-Hydroxydecanoyl-CoA + NAD+ <=> 3-Oxodecanoyl-CoA + NADH + H+ (R04743, EC 1.1.1.211, 1.1.1.35). Catalysed by 3-hydroxyacyl-CoA dehydrogenase: 111354200; enoyl-CoA hydratase / long-chain 3-hydroxyacyl-CoA dehydrogenase: Mtpalpha.
16) 3-Oxodecanoyl-CoA <=> Octanoyl-CoA + Acetyl-CoA. Octanoyl-CoA + Acetyl-CoA <=> CoA + 3-Oxodecanoyl-CoA (R03778, EC 2.3.1.16). Catalysed by acetyl-CoA acyltransferase 2: 111347791, yip2, 111349030, 111350202, 111350624, 111350638; acetyl-CoA acyltransferase: Mtpbeta.
17) Octanoyl-CoA => trans-Oct-2-enoyl-CoA. Octanoyl-CoA + FAD <=> trans-Oct-2-enoyl-CoA + FADH2 (R03777, EC 1.3.8.7). Catalysed by acyl-CoA dehydrogenase: Mcad.
18) trans-Oct-2-enoyl-CoA <=> (S)-3-Hydroxyoctanoyl-CoA. (S)-3-Hydroxyoctanoyl-CoA <=> trans-Oct-2-enoyl-CoA + H2O (R04746, EC 4.2.1.17). Catalysed by enoyl-CoA hydratase: Echs1; enoyl-CoA hydratase / long-chain 3-hydroxyacyl-CoA dehydrogenase: Mtpalpha.
19) (S)-3-Hydroxyoctanoyl-CoA <=> 3-Oxooctanoyl-CoA. (S)-3-Hydroxyoctanoyl-CoA + NAD+ <=> 3-Oxooctanoyl-CoA + NADH + H+ (R04745, EC 1.1.1.211, 1.1.1.35). Catalysed by 3-hydroxyacyl-CoA dehydrogenase: 111354200; enoyl-CoA hydratase / long-chain 3-hydroxyacyl-CoA dehydrogenase: Mtpalpha.
20) 3-Oxooctanoyl-CoA <=> Hexanoyl-CoA + Acetyl-CoA. Hexanoyl-CoA + Acetyl-CoA <=> CoA + 3-Oxooctanoyl-CoA (R04747, EC 2.3.1.16). Catalysed by acetyl-CoA acyltransferase 2: 111347791, yip2, 111349030, 111350202, 111350624, 111350638; acetyl-CoA acyltransferase: Mtpbeta.
21) Hexanoyl-CoA => trans-Hex-2-enoyl-CoA. Hexanoyl-CoA + FAD <=> trans-Hex-2-enoyl-CoA + FADH2 (R04751, EC 1.3.8.1, 1.3.8.5, 1.3.8.7). Catalysed by butyryl-CoA dehydrogenase: Arc42 (111360150); acyl-CoA dehydrogenase: Mcad; short-chain 2-methylacyl-CoA dehydrogenase: Acade (111357441).
22) trans-Hex-2-enoyl-CoA <=> (S)-Hydroxyhexanoyl-CoA. (S)-Hydroxyhexanoyl-CoA <=> trans-Hex-2-enoyl-CoA + H2O (R04749, EC 4.2.1.17). Catalysed by enoyl-CoA hydratase: Echs1; enoyl-CoA hydratase / long-chain 3-hydroxyacyl-CoA dehydrogenase: Mtpalpha.
23) (S)-Hydroxyhexanoyl-CoA <=> 3-Oxohexanoyl-CoA. (S)-Hydroxyhexanoyl-CoA + NAD+ <=> 3-Oxohexanoyl-CoA + NADH + H+ (R04748, EC 1.1.1.211, 1.1.1.35). Catalysed by 3-hydroxyacyl-CoA dehydrogenase: 111354200; enoyl-CoA hydratase / long-chain 3-hydroxyacyl-CoA dehydrogenase: Mtpalpha.
24) 3-Oxohexanoyl-CoA <=> Butanoyl-CoA + Acetyl-CoA. Acetyl-CoA + Butanoyl-CoA <=> CoA + 3-Oxohexanoyl-CoA (R01177, EC 2.3.1.16, 2.3.1.9). Catalysed by acetyl-CoA C-acetyltransferase: 111357451, 111357547; acetyl-CoA acyltransferase 2: 111347791, yip2, 111349030, 111350202, 111350624, 111350638; acetyl-CoA acyltransferase: Mtpbeta.
25) Butanoyl-CoA <=> Crotonoyl-CoA. Butanoyl-CoA + FAD <=> FADH2 + Crotonoyl-CoA (R01175, EC 1.3.8.1, 1.3.8.7). Catalysed by butyryl-CoA dehydrogenase: Arc42; acyl-CoA dehydrogenase: Mcad; short-chain 2-methylacyl-CoA dehydrogenase: Acade.
26) Crotonoyl-CoA <=> (S)-3-Hydroxybutanoyl-CoA. (S)-3-Hydroxybutanoyl-CoA <=> Crotonoyl-CoA + H2O (R03026, EC 4.2.1.17). Catalysed by enoyl-CoA hydratase: Echs1; enoyl-CoA hydratase / long-chain 3-hydroxyacyl-CoA dehydrogenase: Mtpalpha.
27) (S)-3-Hydroxybutanoyl-CoA <=> Acetoacetyl-CoA. (S)-3-Hydroxybutanoyl-CoA + NAD+ <=> Acetoacetyl-CoA + NADH + H+ (R01975, EC 1.1.1.35). Catalysed by 3-hydroxyacyl-CoA dehydrogenase: 111354200.
28) Acetoacetyl-CoA <=> Acetyl-CoA. 2 Acetyl-CoA <=> CoA + Acetoacetyl-CoA (R00238, EC 2.3.1.16, 2.3.1.9). Catalysed by acetyl-CoA C-acetyltransferase: 111357451, 111357547; acetyl-CoA acyltransferase 2: 111347791, yip2, 111349030, 111350202, 111350624, 111350638; acetyl-CoA acyltransferase: Mtpbeta.

Reaction sequence 3:
1) Acyl-CoA + Acetyl-CoA => 3-Oxoacyl-CoA. Acyl-CoA + Acetyl-CoA <=> CoA + 3-Oxoacyl-CoA (R00391, EC 2.3.1.16). Catalysed by acetyl-CoA acyltransferase 2: 111347791, yip2, 111349030, 111350202, 111350624, 111350638; acetyl-CoA acyltransferase: Mtpbeta.
2) 3-Oxoacyl-CoA => (3S)-3-Hydroxyacyl-CoA. (3S)-3-Hydroxyacyl-CoA + NAD+ <=> 3-Oxoacyl-CoA + NADH + H+ (R01778, EC 1.1.1.211, 1.1.1.35). Catalysed by 3-hydroxyacyl-CoA dehydrogenase: 111354200; enoyl-CoA hydratase / long-chain 3-hydroxyacyl-CoA dehydrogenase: Mtpalpha.
3) (3S)-3-Hydroxyacyl-CoA => trans-2,3-Dehydroacyl-CoA. (3S)-3-Hydroxyacyl-CoA <=> trans-2,3-Dehydroacyl-CoA + H2O (R02685, EC 4.2.1.17). Catalysed by enoyl-CoA hydratase: Echs1; enoyl-CoA hydratase / long-chain 3-hydroxyacyl-CoA dehydrogenase: Mtpalpha.
4) trans-2,3-Dehydroacyl-CoA => Acyl-CoA. Acyl-CoA + NADP+ <=> trans-2,3-Dehydroacyl-CoA + NADPH + H+ (R07162, EC 1.3.1.38). Catalysed by mitochondrial enoyl-[acyl-carrier protein] reductase / trans-2-enoyl-CoA reductase: 111353716, 111354050.
5) From the substrate of step 1: Butanoyl-CoA + Acetyl-CoA <=> 3-Oxohexanoyl-CoA. Reaction R01177 (111357451, 111357547, 111347791, yip2, 111349030, 111350202, 111350624, 111350638, Mtpbeta), as in step 24 of reaction sequence 2.
6) 3-Oxohexanoyl-CoA <=> (S)-Hydroxyhexanoyl-CoA. Reaction R04748 (111354200, Mtpalpha), as in step 23 of reaction sequence 2.
7) (S)-Hydroxyhexanoyl-CoA <=> trans-Hex-2-enoyl-CoA. Reaction R04749 (Echs1, Mtpalpha), as in step 22 of reaction sequence 2.
8) trans-Hex-2-enoyl-CoA => Hexanoyl-CoA. trans-Hex-2-enoyl-CoA + NADPH + H+ <=> Hexanoyl-CoA + NADP+ (R06985, EC 1.3.1.38). Catalysed by mitochondrial enoyl-[acyl-carrier protein] reductase / trans-2-enoyl-CoA reductase: 111353716, 111354050.
9) Hexanoyl-CoA + Acetyl-CoA <=> 3-Oxooctanoyl-CoA. Reaction R04747 (111347791, yip2, 111349030, 111350202, 111350624, 111350638, Mtpbeta), as in step 20 of reaction sequence 2.
10) 3-Oxooctanoyl-CoA <=> (S)-3-Hydroxyoctanoyl-CoA. Reaction R04745 (111354200, Mtpalpha), as in step 19 of reaction sequence 2.
11) (S)-3-Hydroxyoctanoyl-CoA <=> trans-Oct-2-enoyl-CoA. Reaction R04746 (Echs1, Mtpalpha), as in step 18 of reaction sequence 2.
12) trans-Oct-2-enoyl-CoA => Octanoyl-CoA. Octanoyl-CoA + NADP+ <=> trans-Oct-2-enoyl-CoA + NADPH + H+ (R03776, EC 1.3.1.38). Catalysed by mitochondrial enoyl-[acyl-carrier protein] reductase / trans-2-enoyl-CoA reductase: 111353716, 111354050.
13) Octanoyl-CoA + Acetyl-CoA <=> 3-Oxodecanoyl-CoA. Reaction R03778 (111347791, yip2, 111349030, 111350202, 111350624, 111350638, Mtpbeta), as in step 16 of reaction sequence 2.
14) 3-Oxodecanoyl-CoA <=> (S)-Hydroxydecanoyl-CoA. Reaction R04743 (111354200, Mtpalpha), as in step 15 of reaction sequence 2.
15) (S)-Hydroxydecanoyl-CoA <=> trans-Dec-2-enoyl-CoA. Reaction R04744 (Echs1, Mtpalpha), as in step 14 of reaction sequence 2.
16) trans-Dec-2-enoyl-CoA => Decanoyl-CoA. Decanoyl-CoA + NADP+ <=> trans-Dec-2-enoyl-CoA + NADPH + H+ (R04753, EC 1.3.1.38). Catalysed by mitochondrial enoyl-[acyl-carrier protein] reductase / trans-2-enoyl-CoA reductase: 111353716, 111354050.
17) Decanoyl-CoA + Acetyl-CoA <=> 3-Oxododecanoyl-CoA. Reaction R04742 (111347791, yip2, 111349030, 111350202, 111350624, 111350638, Mtpbeta), as in step 12 of reaction sequence 2.
18) 3-Oxododecanoyl-CoA <=> (S)-3-Hydroxydodecanoyl-CoA. Reaction R04741 (111354200, Mtpalpha), as in step 11 of reaction sequence 2.
19) (S)-3-Hydroxydodecanoyl-CoA <=> 2-trans-Dodecenoyl-CoA. Reaction R04170 (Echs1, Mtpalpha), as in step 10 of reaction sequence 2.
20) 2-trans-Dodecenoyl-CoA => Lauroyl-CoA. Lauroyl-CoA + NADP+ <=> 2-trans-Dodecenoyl-CoA + NADPH + H+ (R03856, EC 1.3.1.38). Catalysed by mitochondrial enoyl-[acyl-carrier protein] reductase / trans-2-enoyl-CoA reductase: 111353716, 111354050.
21) Lauroyl-CoA + Acetyl-CoA <=> 3-Oxotetradecanoyl-CoA. Reaction R03858 (111347791, yip2, 111349030, 111350202, 111350624, 111350638, Mtpbeta), as in step 8 of reaction sequence 2.
22) 3-Oxotetradecanoyl-CoA <=> (S)-3-Hydroxytetradecanoyl-CoA. Reaction R04739 (111354200, Mtpalpha), as in step 7 of reaction sequence 2.
23) (S)-3-Hydroxytetradecanoyl-CoA <=> trans-Tetradec-2-enoyl-CoA. Reaction R04740 (Echs1, Mtpalpha), as in step 6 of reaction sequence 2.
24) trans-Tetradec-2-enoyl-CoA => Tetradecanoyl-CoA. Tetradecanoyl-CoA + NADP+ <=> trans-Tetradec-2-enoyl-CoA + NADPH + H+ (R03989, EC 1.3.1.38). Catalysed by mitochondrial enoyl-[acyl-carrier protein] reductase / trans-2-enoyl-CoA reductase: 111353716, 111354050.
25) Tetradecanoyl-CoA + Acetyl-CoA <=> 3-Oxopalmitoyl-CoA. Reaction R03991 (111347791, yip2, 111349030, 111350202, 111350624, 111350638, Mtpbeta), as in step 4 of reaction sequence 2.
26) 3-Oxopalmitoyl-CoA <=> (S)-3-Hydroxyhexadecanoyl-CoA. Reaction R04737 (111354200, Mtpalpha), as in step 3 of reaction sequence 2.
27) (S)-3-Hydroxyhexadecanoyl-CoA <=> trans-Hexadec-2-enoyl-CoA. Reaction R04738 (Echs1, Mtpalpha), as in step 2 of reaction sequence 2.
28) trans-Hexadec-2-enoyl-CoA => Palmitoyl-CoA. Palmitoyl-CoA + NADP+ <=> trans-Hexadec-2-enoyl-CoA + NADPH + H+ (R01278, EC 1.3.1.38). Catalysed by mitochondrial enoyl-[acyl-carrier protein] reductase / trans-2-enoyl-CoA reductase: 111353716, 111354050.

Reaction sequence 4:
1) Acetyl-CoA => Malonyl-CoA. ATP + Acetyl-CoA + HCO3- <=> ADP + Orthophosphate + Malonyl-CoA (R00742, EC 6.4.1.2). Catalysed by acetyl-CoA carboxylase / biotin carboxylase 1: ACC (111354766).
2) Malonyl-CoA => Malonyl-[acyl-carrier protein]. Malonyl-CoA + Acyl-carrier protein <=> CoA + Malonyl-[acyl-carrier protein] (R01626, EC 2.3.1.39, 2.3.1.85). Catalysed by [acyl-carrier-protein] S-malonyltransferase: beg (111353598); fatty acid synthase, animal type: 111356608, 111356850, FASN1, 111359981, 111360101, 111360159, 111360201, 111360202, 111360472.
3) From the substrate of step 1: Acetyl-CoA => Acetyl-[acyl-carrier protein]. Acetyl-CoA + Acyl-carrier protein <=> CoA + Acetyl-[acyl-carrier protein] (R01624, EC 2.3.1.85). Catalysed by fatty acid synthase, animal type: 111356608, 111356850, FASN1, 111359981, 111360101, 111360159, 111360201, 111360202, 111360472.
4) Acetyl-[acyl-carrier protein] + Malonyl-[acyl-carrier protein] => Acetoacetyl-[acp]. Reaction R04355 (111356608, 111356850, FASN1, 111359981, 111360101, 111360159, 111360201, 111360202, 111360472, 111351585), as in step 1 of reaction sequence 1.

Reaction sequence 5 (genes listed for only part of it):
1) (6Z,9Z,12Z,15Z,18Z,21Z)-Tetracosahexaenoyl-CoA => (2E,6Z,9Z,12Z,15Z,18Z,21Z)-Tetracosaheptaenoyl-CoA. Reaction R07934. No gene is listed for this step.
2) (2E,6Z,9Z,12Z,15Z,18Z,21Z)-Tetracosaheptaenoyl-CoA => (3R,6Z,9Z,12Z,15Z,18Z,21Z)-3-Hydroxytetracosahexaenoyl-CoA. (3R,6Z,9Z,12Z,15Z,18Z,21Z)-3-Hydroxytetracosahexaenoyl-CoA <=> (2E,6Z,9Z,12Z,15Z,18Z,21Z)-Tetracosaheptaenoyl-CoA + H2O (R07935, EC 4.2.1.119). Catalysed by (3R)-3-hydroxyacyl-CoA dehydrogenase / 3a,7a,12a-trihydroxy-5b-cholest-24-enoyl-CoA hydratase / enoyl-CoA hydratase 2: 111349601.
3) (3R,6Z,9Z,12Z,15Z,18Z,21Z)-3-Hydroxytetracosahexaenoyl-CoA => (6Z,9Z,12Z,15Z,18Z,21Z)-3-Oxotetracosahexaenoyl-CoA. (3R,6Z,9Z,12Z,15Z,18Z,21Z)-3-Hydroxytetracosahexaenoyl-CoA + NAD+ <=> (6Z,9Z,12Z,15Z,18Z,21Z)-3-Oxotetracosahexaenoyl-CoA + NADH + H+ (R07936, EC 1.1.1.-). Catalysed by (3R)-3-hydroxyacyl-CoA dehydrogenase / 3a,7a,12a-trihydroxy-5b-cholest-24-enoyl-CoA hydratase / enoyl-CoA hydratase 2: 111349601.
4) (6Z,9Z,12Z,15Z,18Z,21Z)-3-Oxotetracosahexaenoyl-CoA => (4Z,7Z,10Z,13Z,16Z,19Z)-Docosahexaenoyl-CoA. (4Z,7Z,10Z,13Z,16Z,19Z)-Docosahexaenoyl-CoA + Acetyl-CoA <=> CoA + (6Z,9Z,12Z,15Z,18Z,21Z)-3-Oxotetracosahexaenoyl-CoA (R07937, EC 2.3.1.176). Catalysed by sterol carrier protein 2: ScpX (111353722).
5) New starting compound: (6Z,9Z,12Z,15Z,18Z)-Tetracosapentaenoyl-CoA => (2E,6Z,9Z,12Z,15Z,18Z)-Tetracosahexaenoyl-CoA. Reaction R07950. No gene is listed for this step.
6) (2E,6Z,9Z,12Z,15Z,18Z)-Tetracosahexaenoyl-CoA => (3R,6Z,9Z,12Z,15Z,18Z)-3-Hydroxytetracosapentaenoyl-CoA. (3R,6Z,9Z,12Z,15Z,18Z)-3-Hydroxytetracosapentaenoyl-CoA <=> (2E,6Z,9Z,12Z,15Z,18Z)-Tetracosahexaenoyl-CoA + H2O (R07951, EC 4.2.1.119). Catalysed by (3R)-3-hydroxyacyl-CoA dehydrogenase / 3a,7a,12a-trihydroxy-5b-cholest-24-enoyl-CoA hydratase / enoyl-CoA hydratase 2: 111349601.
7) (3R,6Z,9Z,12Z,15Z,18Z)-3-Hydroxytetracosapentaenoyl-CoA => (6Z,9Z,12Z,15Z,18Z)-3-Oxotetracosapentaenoyl-CoA. (3R,6Z,9Z,12Z,15Z,18Z)-3-Hydroxytetracosapentaenoyl-CoA + NAD+ <=> (6Z,9Z,12Z,15Z,18Z)-3-Oxotetracosapentaenoyl-CoA + NADH + H+ (R07952, EC 1.1.1.-). Catalysed by (3R)-3-hydroxyacyl-CoA dehydrogenase / 3a,7a,12a-trihydroxy-5b-cholest-24-enoyl-CoA hydratase / enoyl-CoA hydratase 2: 111349601.
8) (6Z,9Z,12Z,15Z,18Z)-3-Oxotetracosapentaenoyl-CoA => (4Z,7Z,10Z,13Z,16Z)-Docosapentaenoyl-CoA. (4Z,7Z,10Z,13Z,16Z)-Docosapentaenoyl-CoA + Acetyl-CoA <=> CoA + (6Z,9Z,12Z,15Z,18Z)-3-Oxotetracosapentaenoyl-CoA (R07953, EC 2.3.1.176). Catalysed by sterol carrier protein 2: ScpX.

Further reactions:
  Hexadecanoic acid => Palmitoyl-CoA. ATP + Hexadecanoic acid + CoA <=> AMP + Palmitoyl-CoA + Diphosphate (R01280, EC 6.2.1.3). Catalysed by long-chain-fatty-acid---CoA ligase: Acsl (111352602), 111353675; long-chain-fatty-acid---CoA ligase: 111353186.
  Hexadecanoyl-[acp] => Hexadecanoic acid. Hexadecanoyl-[acp] + H2O <=> Acyl-carrier protein + Hexadecanoic acid (R01706, EC 2.3.1.85). Catalysed by fatty acid synthase, animal type: 111356608, 111356850, FASN1, 111359981, 111360101, 111360159, 111360201, 111360202, 111360472.
  Hexadecanoyl-[acp] => 3-Oxostearoyl-[acp]. Hexadecanoyl-[acp] + Malonyl-[acyl-carrier protein] <=> 3-Oxostearoyl-[acp] + Acyl-carrier protein + CO2 (R07762, EC 2.3.1.179, 2.3.1.199). Catalysed by 3-oxoacyl-[acyl-carrier-protein] synthase II: 111351585; elongation of very long chain fatty acids protein 6: Baldspot (111349225).
  Palmitoyl-CoA => Hexadecanoic acid. Palmitoyl-CoA + H2O <=> CoA + Hexadecanoic acid (R01274, EC 3.1.2.22). Catalysed by palmitoyl-protein thioesterase: Ppt2 (111352287), Ppt1 (111358881).
  Palmitoyl-CoA => 3-Oxostearoyl-CoA. Malonyl-CoA + Palmitoyl-CoA <=> 3-Oxostearoyl-CoA + CoA + CO2 (R07758, EC 2.3.1.199). Catalysed by elongation of very long chain fatty acids protein 6: Baldspot.
  3-Oxostearoyl-CoA => 3-Hydroxyoctadecanoyl-CoA. 3-Oxostearoyl-CoA + NADPH + H+ <=> 3-Hydroxyoctadecanoyl-CoA + NADP+ (R07759, EC 1.1.1.330). Catalysed by 17beta-estradiol 17-dehydrogenase / very-long-chain 3-oxoacyl-CoA reductase: spidey (111360103).
  3-Hydroxyoctadecanoyl-CoA => (2E)-Octadecenoyl-CoA. 3-Hydroxyoctadecanoyl-CoA <=> (2E)-Octadecenoyl-CoA + H2O (R07760, EC 4.2.1.134). Catalysed by very-long-chain (3R)-3-hydroxyacyl-CoA dehydratase: Hacd1 (111353814), Hacd2 (111355089).
  (2E)-Octadecenoyl-CoA => Stearoyl-CoA. (2E)-Octadecenoyl-CoA + NADPH + H+ <=> Stearoyl-CoA + NADP+ (R07761, EC 1.3.1.93). Catalysed by very-long-chain enoyl-CoA reductase: Sc2 (111353415).
  Links Stearoyl-CoA and Oleoyl-CoA. Stearoyl-CoA + 2 Ferrocytochrome b5 + Oxygen + 2 H+ <=> Oleoyl-CoA + 2 Ferricytochrome b5 + 2 H2O (R02222, EC 1.14.19.1). Catalysed by stearoyl-CoA desaturase (Delta-9 desaturase): 111347913, DESAT4 (111348057), 111348167, 111348168, 111348278, 111348332, 111348555, 111355209, 111355891, 111355893, 111361907, 111361908, BmorPDSN (111361910).
  L-Palmitoylcarnitine => Palmitoyl-CoA. Palmitoyl-CoA + L-Carnitine <=> CoA + L-Palmitoylcarnitine (R01923, EC 2.3.1.21). Catalysed by carnitine O-palmitoyltransferase 1, liver isoform: whd (111360708); carnitine O-palmitoyltransferase 2: CPT2 (111363119).
  Malonate => Malonyl-CoA. ATP + Malonate + CoA <=> AMP + Diphosphate + Malonyl-CoA (R12300, EC 6.2.1.76, 6.2.1.-). Catalysed by malonyl-CoA/methylmalonyl-CoA synthetase: Acsf3 (111350763).

Other genes on the map:
  111358538: elongation of very long chain fatty acids protein 4-like [K10249; EC 2.3.1.199]
  111349276: elongation of very long chain fatty acids protein 7-like isoform X1 [K10250; EC 2.3.1.199]
  sit (111349309): elongation of very long chain fatty acids protein AAEL008004-like [K10250; EC 2.3.1.199]
  111349324: elongation of very long chain fatty acids protein 7-like [K10250; EC 2.3.1.199]
  Elovl7 (111349489): elongation of very long chain fatty acids protein AAEL008004 [K10250; EC 2.3.1.199]
  111349501: elongation of very long chain fatty acids protein AAEL008004-like [K10250; EC 2.3.1.199]
  111349549: elongation of very long chain fatty acids protein AAEL008004-like isoform X1 [K10250; EC 2.3.1.199]
  111349677: elongation of very long chain fatty acids protein AAEL008004-like [K10250; EC 2.3.1.199]
  111353200: estradiol 17-beta-dehydrogenase 8-like [K13370; EC 1.1.1.62, 1.1.1.239]

This pathway is Fatty acid metabolism - Spodoptera litura (tobacco cutworm).
KEGG pathway sliu01212
Class: Pathway map

Modules complete in this genome:
  beta-Oxidation, acyl-CoA synthesis (M00086)
  Fatty acid elongation in endoplasmic reticulum (M00415)
  Fatty acid biosynthesis, initiation (M00082)
  Fatty acid biosynthesis, elongation (M00083)
  Fatty acid elongation in mitochondria (M00085)
  beta-Oxidation (M00087)
